Organism: Saccharomyces cerevisiae S288C
Source: YMDB

## Reactions of these enzymes among the pathway's metabolites
1. PA(14:1(11Z)/14:1(9Z)) + Hydrogen Ion + Cytidine triphosphate => Pyrophosphate + CDP-DG(14:1(11Z)/14:1(9Z)); enzyme: Phosphatidate cytidylyltransferase (CDS1), Phosphatidate cytidylyltransferase, mitochondrial (TAM41)
2. CDP-DG(14:1(11Z)/14:1(9Z)) + Glycerol 3-phosphate => PGP(16:0/16:0) + Hydrogen Ion + Cytidine monophosphate; enzyme: CDP-diacylglycerol--glycerol-3-phosphate 3-phosphatidyltransferase (PGS1)
3. PGP(16:0/16:0) + water => phosphate + PG(16:0/16:0); enzyme: Phosphatidylglycerophosphatase GEP4, mitochondrial (GEP4)
4. PG(16:0/16:0) + CDP-DG(16:1(9Z)/24:0) => Cytidine monophosphate + Hydrogen Ion + CL(14:1(11Z)/14:1(9Z)/16:1(9Z)/24:0); enzyme: Cardiolipin synthase (CRD1)
5. CL(14:1(11Z)/14:1(9Z)/16:1(9Z)/24:0) => 1-MLCL(0:0/16:0/16:0/16:0); enzyme: Cld1p (N1P9W4)
6. 2-MLCL(16:0/16:0/16:0/0:0) => CL(14:1(11Z)/14:1(9Z)/16:1(9Z)/24:0); enzyme: Taz1p (N1NWI7)

## Proteins
Probable 1-acyl-sn-glycerol-3-phosphate acyltransferase (SLC1, YDL052C, P33333); Glycerol-3-phosphate O-acyltransferase 1 (GPT1, YBL011W, P32784); Glycerol-3-phosphate O-acyltransferase 2 (GPT2, YKR067W, P36148); Lysophospholipid acyltransferase (ALE1, YOR175C, Q08548); CDP-diacylglycerol--glycerol-3-phosphate 3-phosphatidyltransferase (PGS1, YCL004W, P25578); Phosphatidate cytidylyltransferase (CDS1, YBR029C, P38221); Cardiolipin synthase (CRD1, YDL142C, Q07560); Lipase 5 (TGL5, YOR081C, Q12043); Lipase 4 (TGL4, YKR089C, P36165); Phosphatidylglycerophosphatase GEP4, mitochondrial (GEP4, YHR100C, P38812); Taz1p (N1NWI7); Cld1p (N1P9W4); Mitochondrial distribution and morphology protein 35 (MDM35, YKL053C-A, O60200); Mitochondrial distribution and morphology protein 10 (MDM10, YAL010C, P18409); Maintenance of mitochondrial morphology protein 1 (MMM1, YLL006W, P41800); Mitochondrial distribution and morphology protein 34 (MDM34, YGL219C, P53083); Phosphatidate cytidylyltransferase, mitochondrial (TAM41, YGR046W, P53230); Protein UPS1, mitochondrial (UPS1, YLR193C, Q05776); Lysophosphatidic acid:oleoyl-CoA acyltransferase 1 (LOA1, YPR139C, Q06508); Mitochondrial distribution and morphology protein 12 (MDM12, YOL009C, Q92328)

## Metabolites
Coenzyme A; Glycerol 3-phosphate; Pyrophosphate; LPA(16:0/0:0); Cytidine triphosphate; Palmityl-CoA; Dihydroxyacetone phosphate; Cytidine monophosphate; NADPH; NADP; hexadec-2-enoyl-CoA; palmitoyl-CoA; hydron; water; phosphate; PA(16:0/16:1(9Z)); CL(14:1(11Z)/14:1(9Z)/16:1(9Z)/24:0); 1-MLCL(0:0/16:0/16:0/16:0); 2-MLCL(16:0/16:0/16:0/0:0); CDP-DG(14:1(11Z)/14:1(9Z)); CDP-DG(16:1(9Z)/24:0); PA(14:1(11Z)/14:1(9Z)); PGP(16:0/16:0); PG(16:0/16:0); Glycerone phosphate

Pathway: Cardiolipin Biosynthesis CL(14:1(11Z)/14:1(9Z)/16:1(9Z)/24:0) (PW009616)